Lreu_LR4 (Lactobacillus_reuteri_MM41A_GEM): Alternate Carbon Metabolism
Organism: Limosilactobacillus reuteri
51 reactions and 97 genes.
The model file names no subsystems; reactions are grouped by the subsystem or pathway that their identifiers have in BiGG, VMH, KEGG or MetaCyc, so a group may be only a fragment of its pathway.

reaction | equation | compartment | EC | gene rule | PMID
ADNUC: Adenosine hydrolase | Adenosine + H2O -> Adenine + D-Ribose | cytosol | 3.2.2.1, 3.2.2.7, 3.2.2.8 | DKZ21_10885 or lp_2825_missing or DKZ21_09350 | -
RBK: Ribokinase | ATP + D-Ribose -> ADP + H+ + Alpha-D-Ribose 5-phosphate | cytosol | 2.7.1.15 | (DKZ21_08220 or (lp_3660_missing or lp_0500_missing or DKZ21_08410)) or (DKZ21_07375 or DKZ21_08220) | -
PPM: Phosphopentomutase | Alpha-D-Ribose 1-phosphate <-> Alpha-D-Ribose 5-phosphate | cytosol | 5.4.2.-, 5.4.2.2, 5.4.2.7 | DKZ21_06355 or DKZ21_07485 | -
R5PP: Ribose 5-phosphate phosphatase | H2O + Alpha-D-Ribose 5-phosphate -> Phosphate + D-Ribose | cytosol | - | b2293_missing or b2690_missing or DKZ21_05365 or DKZ21_10335 or DKZ21_10635 | -
ALCD19: Alcohol dehydrogenase (glycerol) | D-Glyceraldehyde + H+ + NADH <-> Glycerol + NAD+ | cytosol | 1.1.1.21, 1.1.1.72 | ((DKZ21_09090 or (DKZ21_10915 or DKZ21_04775)) or (lp_2873_missing or DKZ21_09090)) or (DKZ21_05015 or DKZ21_09090) | -
GLYCDx: Glycerol dehydrogenase | Glycerol + NAD+ -> Dihydroxyacetone + H+ + NADH | cytosol | 1.1.1.6 | DKZ21_02210 | -
DHAPT: Dihydroxyacetone phosphotransferase | Dihydroxyacetone + Phosphoenolpyruvate -> Dihydroxyacetone phosphate + Pyruvate | cytosol | 2.7.1.121 | ((DKZ21_08925 and LLMG_RS01350_missing and LLMG_RS01335_missing and LLMG_RS01355_missing and DKZ21_07150) or (b2415_missing and b1198_missing and b1200_missing and DKZ21_08920 and b1199_missing)) or (((lp_0166_missing and lp_0169_missing) and lp_0170_missing and DKZ21_08925 and DKZ21_07150) or ((lp_0168_missing and lp_0169_missing) and lp_0170_missing and DKZ21_08925 and DKZ21_07150)) | -
ALKP: Alkaline phosphatase | Dihydroxyacetone phosphate + H2O -> Dihydroxyacetone + Phosphate | cytosol | 3.1.3.-, 3.1.3.1, 3.1.3.2 | DKZ21_02550 or DKZ21_02215 | -
G3PD2: Glycerol-3-phosphate dehydrogenase (NADP) | Glycerol 3-phosphate + NADP+ <-> Dihydroxyacetone phosphate + H+ + NADPH | cytosol | 1.1.1.94 | DKZ21_05000 | -
TGBPA: Tagatose-bisphosphate aldolase | D-Tagatose 1,6-biphosphate <-> Dihydroxyacetone phosphate + Glyceraldehyde 3-phosphate | cytosol | 4.1.2.40 | (b3132_missing and DKZ21_09905) or (b2095_missing and b2096_missing) | -
GLYK: Glycerol kinase | ATP + Glycerol -> ADP + Glycerol 3-phosphate + H+ | cytosol | 2.7.1.30 | (LLMG_RS05335_missing or DKZ21_10390) or (lp_0834_missing or DKZ21_10390) | -
G3PT: Glycerol-3-phosphatase | Glycerol 3-phosphate + H2O -> Glycerol + Phosphate | cytosol | 3.1.3.21 | DKZ21_05365 or DKZ21_10335 | -
ARAI: L-arabinose isomerase | L-Arabinose <-> L-Ribulose | cytosol | 5.3.1.4, 5.3.1.5 | DKZ21_08655 | -
RBK_L1: L-ribulokinase (L-ribulose) | ATP + L-Ribulose -> ADP + H+ + L-Ribulose 5-phosphate | cytosol | 2.7.1.16 | DKZ21_08645 | -
RBP4E: L-ribulose-phosphate 4-epimerase | L-Ribulose 5-phosphate <-> D-Xylulose 5-phosphate | cytosol | 5.1.3.4 | b4198_missing or DKZ21_08650 or b3583_missing | -
BGLA1: 6-phospho-beta-glucosidase | 6-Phospho-beta-D-glucosyl-(1,4)-D-glucose + H2O -> D-Glucose 6-phosphate + D-Glucose | cytosol | - | DKZ21_09540 | -
PGMT: Phosphoglucomutase | D-Glucose 1-phosphate <-> D-Glucose 6-phosphate | cytosol | 5.4.2.2, 5.4.2.5, 5.4.2.8 | (DKZ21_08245 or (b0688_missing or b2690_missing or DKZ21_06575)) or DKZ21_04955 | -
GLCATr: D-glucose O-acetyltransferase | Acetyl-CoA + D-Glucose <-> 6-Acetyl-D-glucose + CoA | cytosol | 2.3.1.79 | DKZ21_08660 | -
TREP: maltose phosphorylase | Phosphate + Trehalose <-> Beta D Glucose 1 phosphate + D-Glucose | cytosol | - | DKZ21_06570 | -
CYTDH: Cytidine hydrolase | Cytidine + H2O -> Cytosine + D-Ribose | cytosol | 3.2.2.3, 3.2.2.8 | DKZ21_03400 or b2162_missing or DKZ21_09350 | -
DKGLCNR1: 2,5-diketo-D-gluconate reductase | 2,5-diketo-D-gluconate + H+ + NADPH -> 2-Dehydro-L-gulonate + NADP+ | cytosol | - | (DKZ21_10650 or b0207_missing) or (DKZ21_10650 or DKZ21_02490 or DKZ21_08665 or LAR_RS04980_missing) | -
DKGLCNR2x: 2,5-diketo-D-gluconate reductase (NADH) | 2,5-diketo-D-gluconate + H+ + NADH -> 5-Dehydro-D-gluconate + NAD+ | cytosol | - | DKZ21_10650 or DKZ21_02490 or DKZ21_08665 or LAR_RS04980_missing | -
DKGLCNR2y: 2,5-diketo-D-gluconate reductase (NADPH) | 2,5-diketo-D-gluconate + H+ + NADPH -> 5-Dehydro-D-gluconate + NADP+ | cytosol | 1.1.1.-, 1.1.1.215 | DKZ21_10650 or DKZ21_02490 or DKZ21_08665 or LAR_RS04980_missing | -
DRBK: Deoxyribokinase | ATP + Deoxyribose -> 2-Deoxy-D-ribose 5-phosphate + ADP + H+ | cytosol | 2.7.1.15 | (DKZ21_08220 or (lp_0500_missing or DKZ21_08410 or lp_3660_missing)) or (DKZ21_07375 or DKZ21_08220) | -
DRPA: Deoxyribose-phosphate aldolase | 2-Deoxy-D-ribose 5-phosphate -> Acetaldehyde + Glyceraldehyde 3-phosphate | cytosol | 4.1.2.4 | DKZ21_06350 | -
ALDD2x: aldehyde dehydrogenase (acetaldehyde, NAD) | Acetaldehyde + H2O + NAD+ -> Acetate + 2 H+ + NADH | cytosol | 1.2.1.3, 1.2.1.5 | DKZ21_04775 | -
PPM2: Phosphopentomutase 2 (deoxyribose) | 2-Deoxy-D-ribose 1-phosphate <-> 2-Deoxy-D-ribose 5-phosphate | cytosol | 5.4.2.7 | DKZ21_06355 or DKZ21_07485 | -
E4PP: Erythrose-4-phosphate phosphatase | D-Erythrose 4-phosphate + H2O -> D-erythrose + Phosphate | cytosol | - | b3826_missing or b2293_missing or DKZ21_05365 or b2690_missing or b1727_missing | -
F1PP: D-fructose 1-phosphate phosphatase | D-Fructose 1-phosphate + H2O -> D-Fructose + Phosphate | cytosol | - | DKZ21_05365 or b2690_missing or b2293_missing or DKZ21_10635 | -
G6PDA: Glucosamine-6-phosphate deaminase | D-Glucosamine 6-phosphate + H2O -> D-Fructose 6-phosphate + Ammonium | cytosol | 3.5.99.6 | DKZ21_10510 | -
F6PP: D-fructose 6-phosphate phosphatase | D-Fructose 6-phosphate + H2O -> D-Fructose + Phosphate | cytosol | - | b2293_missing or DKZ21_10635 or DKZ21_05365 or b2690_missing or b3826_missing | -
M1PD: mannitol-1-phosphate 5-dehydrogenase | D-Mannitol 1-phosphate + NAD+ <-> D-Fructose 6-phosphate + H+ + NADH | cytosol | 1.1.1.17 | DKZ21_02375 | -
MAN6PI: Mannose-6-phosphate isomerase | D-Mannose 6-phosphate <-> D-Fructose 6-phosphate | cytosol | 5.3.1.8 | DKZ21_09150 | -
GALS3: a galactosidase melibiose | H2O [cytosol] + Melibiose [default] -> D-Galactose [cytosol] + D-Glucose [cytosol] | several | 3.2.1.22 | DKZ21_03245 | -
GALKr: Galactokinase | ATP + D-Galactose <-> ADP + Alpha-D-Galactose 1-phosphate + H+ | cytosol | 2.7.1.6 | DKZ21_02535 | -
GGGABAH: Gamma-glutamyl-gamma-aminobutyric acid hydrolase | Gamma-glutamyl-gamma aminobutyric acid + H2O -> 4-Aminobutanoate + L-Glutamate | cytosol | 3.5.1.94 | DKZ21_06590 | -
GNK: Gluconokinase | ATP + D Gluconate -> 6-Phospho-D-gluconate + ADP + H+ | cytosol | 2.7.1.12 | DKZ21_03515 | -
LACZ: B-galactosidase | H2O + Lactose -> D-Galactose + D-Glucose | cytosol | 3.2.1.108, 3.2.1.23 | (DKZ21_04600 and DKZ21_04605) or (DKZ21_04605 or DKZ21_10695) | -
MALTATr: Maltose O-acetyltransferase | Acetyl-CoA + Maltose -> Acetyl-maltose + CoA | cytosol | 2.3.1.79 | ((DKZ21_08300 or LLMG_RS08595_missing) or DKZ21_08660) or (lp_2550_missing or lp_2878_missing or DKZ21_08660) | -
OXCDC: Oxalyl-CoA decarboxylase | H+ + Oxalyl-CoA -> CO2 + Formyl-CoA(4-) | cytosol | 4.1.1.8 | DKZ21_08715 | -
PGLYCP: phosphoglycolate phosphatase | 2-Phosphoglycolate + H2O -> Glycolate + Phosphate | cytosol | 3.1.3.18 | DKZ21_10465 | -
PMANM: phosphomannomutase | D-Mannose 1-phosphate [default] <-> D-Mannose 6-phosphate [cytosol] | several | 5.4.2.8 | DKZ21_04955 | -
MN6PP: Mannose 6-phosphate phosphatase | H2O + D-Mannose 6-phosphate -> D-Mannose + Phosphate | cytosol | - | DKZ21_10635 or DKZ21_05365 or b1727_missing or b3826_missing | -
PPDD: propanediol dehydratase | (R)-Propane-1,2-diol -> H2O + Propanal | cytosol | 4.2.1.28 | DKZ21_04490 and DKZ21_04495 and DKZ21_04500 | -
PTA2: Phosphate acetyltransferase | Phosphate + Propanoyl-CoA -> CoA + Propanoyl phosphate | cytosol | 2.3.1.222, 2.3.1.8 | DKZ21_09980 or DKZ21_04465 | -
SUCR: alpha-glucoside glucohydrolase | H2O [cytosol] + Sucrose [default] -> D-Fructose [cytosol] + D-Glucose [cytosol] | several | 2.4.1.10, 2.4.1.4, 2.4.1.9 | DKZ21_10245 | -
TRE6PH: Trehalose-6-phosphate hydrolase | H2O + Alpha,alpha'-Trehalose 6-phosphate -> D-Glucose 6-phosphate + D-Glucose | cytosol | 3.2.1.122, 3.2.1.93 | DKZ21_06670 | -
UDPG4E: UDPglucose 4-epimerase | UDPglucose <-> UDPgalactose | cytosol | 5.1.3.2 | DKZ21_04870 or lp_1200_missing or lp_2105_missing or lp_3481_missing | -
URDGLYCD: Ureidoglycolate dehydrogenase | NAD+ + (-)-Ureidoglycolate -> H+ + NADH + Oxalureate | cytosol | 1.1.1.154, 1.1.1.350 | DKZ21_06820 | -
URIH: Uridine hydrolase | H2O + Uridine -> D-Ribose + Uracil | cytosol | 3.2.2.3 | DKZ21_03400 or b2162_missing or DKZ21_09350 | -
XYLK: Xylulokinase | ATP + D-Xylulose -> ADP + H+ + D-Xylulose 5-phosphate | cytosol | 2.7.1.17 | (b0063_missing or DKZ21_03515) or DKZ21_08320 | -